One subsystem of Model Exported from COBRA Toolbox (emilpaulitz/PCM), a genome-scale metabolic model of an organism or community that the file does not name: 9 reactions and 7 genes.

- O2, oxygen + 2 H+, proton + Coproporphyrinogen_III + 0.639149 prot_G00260 -> 2 H2O, water + Protoporphyrinogen_IX + 2 CO2, carbon dioxide in the chloroplast. coproporphyrinogen III oxidase d0 (EC 1.3.3.3), encoded by ATTsu_0_1G12370.
- 3 O2, oxygen + Protoporphyrinogen_IX + 2.22153 prot_G00978 -> 3 Hydrogen peroxide + Protoporphyrin in the chloroplast. protoporphyrinogen-IX:oxygen oxidoreductase (EC 1.3.3.4), encoded by ATTsu_0_4G11850.
- Protoporphyrin + Fe2+ + 183.091 prot_O04921 -> Heme + 2 H+, proton in the chloroplast. protoheme ferro-lyase (protoporphyrin-forming) (EC 4.98.1.1), encoded by At2g30390.
- Heme + 2 H+, proton + 0.0271164 prot_O04921 -> Protoporphyrin + Fe2+ in the chloroplast. protoheme ferro-lyase (protoporphyrin-forming) (reversible) (EC 4.98.1.1), encoded by At2g30390.
- Protoporphyrin + Fe2+ + 40.071 prot_P42043 -> Heme + 2 H+, proton in the chloroplast. protoheme ferro-lyase (protoporphyrin-forming) (EC 4.98.1.1), encoded by At5g26030.
- Heme + 2 H+, proton + 0.02492 prot_P42043 -> Protoporphyrin + Fe2+ in the chloroplast. protoheme ferro-lyase (protoporphyrin-forming) (reversible) (EC 4.98.1.1), encoded by At5g26030.
- O2, oxygen + 2 H+, proton + Coproporphyrinogen_III + 0.59342 prot_G00993 -> 2 H2O, water + Protoporphyrinogen_IX + 2 CO2, carbon dioxide in the chloroplast. coproporphyrinogen III oxidase d0 (EC 1.3.3.3), encoded by ATTsu_0_4G13480.
- 4 H+, proton + Uroporphyrinogen_III + 31.9444 prot_G00578 -> Coproporphyrinogen_III + 4 CO2, carbon dioxide in the chloroplast. uroporphyrinogen III decarboxylase d0 (EC 4.1.1.37), encoded by ATTsu_0_2G39600.
- 4 H+, proton + Uroporphyrinogen_III + 33.8906 prot_G00778 -> Coproporphyrinogen_III + 4 CO2, carbon dioxide in the chloroplast. uroporphyrinogen III decarboxylase d0 (EC 4.1.1.37), encoded by ATTsu_0_3G24050.

Subsystem: MetaCyc:heme b biosynthesis I (aerobic)